Thiamine metabolism in Enterococcus faecium HF50215
Subsystem of AGORA2 Enterococcus faecium HF50215, a genome-scale metabolic model of Enterococcus faecium HF50215, version 2.01. It holds 5 reactions and 6 genes.

- 4-Amino-5-hydroxymethyl-2-methylpyrimidine + ATP -> 4-Amino-2-methyl-5-phosphomethylpyrimidine + ADP + H+ in the cytosol. hydroxymethylpyrimidine kinase (ATP) (EC 2.7.1.49), encoded by SSG_RS11795. MetaNetX MNXR2985.
- 4-Amino-2-methyl-5-phosphomethylpyrimidine + ATP -> 2-Methyl-4-amino-5-hydroxymethylpyrimidine diphosphate + ADP in the cytosol. phosphomethylpyrimidine kinase (EC 2.7.4.7), encoded by 1157485.3.2598_18.peg. MetaNetX MNXR69768.
- Adenylyl-[ThiS protein] + S-sulfanylcysteine-[IscS protein] + NADPH <-> AMP + HS-[IscS protein] + NADP+ + Thiocarboxy-[ThiS protein] in the cytosol. tRNA uracil 4-sulfurtransferase, encoded by 1157485.3.980_15.peg.
- ATP + L-cysteine + 1-deoxy-D-xylulose 5-phosphate + L-tyrosine -> 4-Hydroxy-benzyl alcohol + 4-Methyl-5-(2-phosphoethyl)-thiazole + L-alanine + AMP + CO2 + H2O + H+ + Diphosphate in the cytosol. thiazole phosphate synthesis, encoded by unknown gene and (SSG_RS06395 or SSG_RS15835) and unknown genes. MetaNetX MNXR69971.
- ATP + Thiamin -> AMP + H+ + Thiamine diphosphate in the cytosol. Thiamin Pyrophosphokinase (Ec 2.7.6.2), encoded by SSG_RS15185. KEGG R00619; MetaNetX MNXR104886.